# Metabolic pathways - Sphingomonas sp. KC8 (part 2 of 8)
KEGG pathway spkc01100
Organism: Sphingomonas sp. KC8 (Prokaryotes > Bacteria > Alphaproteobacteria > Sphingomonas)
Derived from the reference map by orthology, which does not show that the pathway is active here.

Valine/isoleucine biosynthesis, pyruvate => valine / 2-oxobutanoate => isoleucine (module M00019, complete in this genome):
5. 3-Methyl-2-oxobutanoic acid <=> L-Valine. L-Valine + 2-Oxoglutarate <=> 3-Methyl-2-oxobutanoic acid + L-Glutamate (R01214, EC 2.6.1.42). Catalysed by branched-chain amino acid aminotransferase: KC8_01740.
6. New starting compound: 2-Oxobutanoate <=> (S)-2-Aceto-2-hydroxybutanoate. Pyruvate + 2-Oxobutanoate <=> (S)-2-Aceto-2-hydroxybutanoate + CO2 (R08648, EC 2.2.1.6). Catalysed by acetolactate synthase I/II/III large subunit: KC8_03080, KC8_06835, KC8_08115, KC8_08775, KC8_11495; acetolactate synthase I/III small subunit: KC8_08780.
7. (S)-2-Aceto-2-hydroxybutanoate <=> (R)-3-Hydroxy-3-methyl-2-oxopentanoate (R05069, EC 1.1.1.86). Catalysed by ketol-acid reductoisomerase: KC8_08785.
8. (R)-3-Hydroxy-3-methyl-2-oxopentanoate => (R)-2,3-Dihydroxy-3-methylpentanoate. (R)-2,3-Dihydroxy-3-methylpentanoate + NADP+ <=> (R)-3-Hydroxy-3-methyl-2-oxopentanoate + NADPH + H+ (R05068, EC 1.1.1.86). Catalysed by ketol-acid reductoisomerase: KC8_08785.
9. (R)-2,3-Dihydroxy-3-methylpentanoate <=> (S)-3-Methyl-2-oxopentanoic acid. (R)-2,3-Dihydroxy-3-methylpentanoate <=> (S)-3-Methyl-2-oxopentanoic acid + H2O (R05070, EC 4.2.1.9). Catalysed by dihydroxy-acid dehydratase: KC8_01220.
10. (S)-3-Methyl-2-oxopentanoic acid <=> L-Isoleucine. L-Isoleucine + 2-Oxoglutarate <=> (S)-3-Methyl-2-oxopentanoic acid + L-Glutamate (R02199, EC 2.6.1.42). Catalysed by branched-chain amino acid aminotransferase: KC8_01740.

Histidine biosynthesis, PRPP => histidine (module M00026, complete in this genome):
1. 5-Phospho-alpha-D-ribose 1-diphosphate <=> 1-(5-Phospho-D-ribosyl)-ATP. 1-(5-Phospho-D-ribosyl)-ATP + Diphosphate <=> ATP + 5-Phospho-alpha-D-ribose 1-diphosphate (R01071, EC 2.4.2.17). Catalysed by ATP phosphoribosyltransferase: KC8_09290; ATP phosphoribosyltransferase regulatory subunit: KC8_18690.
2. 1-(5-Phospho-D-ribosyl)-ATP <=> Phosphoribosyl-AMP. 1-(5-Phospho-D-ribosyl)-ATP + H2O <=> Phosphoribosyl-AMP + Diphosphate (R04035, EC 3.6.1.31). Catalysed by phosphoribosyl-ATP pyrophosphohydrolase: KC8_14265.
3. Phosphoribosyl-AMP <=> 5-(5-Phospho-D-ribosylaminoformimino)-1-(5-phosphoribosyl)-imidazole-4-carboxamide. Phosphoribosyl-AMP + H2O <=> 5-(5-Phospho-D-ribosylaminoformimino)-1-(5-phosphoribosyl)-imidazole-4-carboxamide (R04037, EC 3.5.4.19). Catalysed by phosphoribosyl-AMP cyclohydrolase: KC8_18365.
4. 5-(5-Phospho-D-ribosylaminoformimino)-1-(5-phosphoribosyl)-imidazole-4-carboxamide <=> N-(5'-Phospho-D-1'-ribulosylformimino)-5-amino-1-(5''-phospho-D-ribosyl)-4-imidazolecarboxamide (R04640, EC 5.3.1.16). Catalysed by phosphoribosylformimino-5-aminoimidazole carboxamide ribotide isomerase: KC8_14255.
5. N-(5'-Phospho-D-1'-ribulosylformimino)-5-amino-1-(5''-phospho-D-ribosyl)-4-imidazolecarboxamide <=> D-erythro-1-(Imidazol-4-yl)glycerol 3-phosphate. N-(5'-Phospho-D-1'-ribulosylformimino)-5-amino-1-(5''-phospho-D-ribosyl)-4-imidazolecarboxamide + L-Glutamine <=> D-erythro-1-(Imidazol-4-yl)glycerol 3-phosphate + 1-(5'-Phosphoribosyl)-5-amino-4-imidazolecarboxamide + L-Glutamate (R04558, EC 4.3.2.10). Catalysed by imidazole glycerol-phosphate synthase subunit HisF: KC8_14260; imidazole glycerol-phosphate synthase subunit HisH: KC8_14250.
6. D-erythro-1-(Imidazol-4-yl)glycerol 3-phosphate <=> 3-(Imidazol-4-yl)-2-oxopropyl phosphate. D-erythro-1-(Imidazol-4-yl)glycerol 3-phosphate <=> 3-(Imidazol-4-yl)-2-oxopropyl phosphate + H2O (R03457, EC 4.2.1.19). Catalysed by imidazoleglycerol-phosphate dehydratase: KC8_14245.
7. 3-(Imidazol-4-yl)-2-oxopropyl phosphate <=> L-Histidinol phosphate. L-Histidinol phosphate + 2-Oxoglutarate <=> 3-(Imidazol-4-yl)-2-oxopropyl phosphate + L-Glutamate (R03243, EC 2.6.1.9). Catalysed by histidinol-phosphate aminotransferase: KC8_14285.
8. L-Histidinol phosphate <=> L-Histidinol. L-Histidinol phosphate + H2O <=> L-Histidinol + Orthophosphate (R03013, EC 3.1.3.15). Catalysed by histidinol-phosphatase: KC8_12960.
9. L-Histidinol <=> L-Histidinal. L-Histidinol + NAD+ <=> L-Histidinal + NADH + H+ (R03012, EC 1.1.1.23). Catalysed by histidinol dehydrogenase: KC8_09295.
10. L-Histidinal <=> L-Histidine. L-Histidinal + H2O + NAD+ <=> L-Histidine + NADH + H+ (R01163, EC 1.1.1.23). Catalysed by histidinol dehydrogenase: KC8_09295.

Lysine biosynthesis, succinyl-DAP pathway, aspartate => lysine (module M00016, complete in this genome):
1. L-Aspartate <=> 4-Phospho-L-aspartate. ATP + L-Aspartate <=> ADP + 4-Phospho-L-aspartate (R00480, EC 2.7.2.4). Catalysed by aspartate kinase: KC8_02900.
2. 4-Phospho-L-aspartate <=> L-Aspartate 4-semialdehyde. L-Aspartate 4-semialdehyde + Orthophosphate + NADP+ <=> 4-Phospho-L-aspartate + NADPH + H+ (R02291, EC 1.2.1.11). Catalysed by aspartate-semialdehyde dehydrogenase: KC8_02075.
3. L-Aspartate 4-semialdehyde <=> (2S,4S)-4-Hydroxy-2,3,4,5-tetrahydrodipicolinate. L-Aspartate 4-semialdehyde + Pyruvate <=> (2S,4S)-4-Hydroxy-2,3,4,5-tetrahydrodipicolinate + H2O (R10147, EC 4.3.3.7). Catalysed by 4-hydroxy-tetrahydrodipicolinate synthase: KC8_00450, KC8_08355.
4. (2S,4S)-4-Hydroxy-2,3,4,5-tetrahydrodipicolinate <=> 2,3,4,5-Tetrahydrodipicolinate. 2,3,4,5-Tetrahydrodipicolinate + NAD+ + H2O <=> (2S,4S)-4-Hydroxy-2,3,4,5-tetrahydrodipicolinate + NADH + H+ (R04198, EC 1.17.1.8). Catalysed by 4-hydroxy-tetrahydrodipicolinate reductase: KC8_03595. Alternatively: 2,3,4,5-Tetrahydrodipicolinate + NADP+ + H2O <=> (2S,4S)-4-Hydroxy-2,3,4,5-tetrahydrodipicolinate + NADPH + H+ (R04199, EC 1.17.1.8). Catalysed by 4-hydroxy-tetrahydrodipicolinate reductase: KC8_03595.
5. 2,3,4,5-Tetrahydrodipicolinate <=> N-Succinyl-2-L-amino-6-oxoheptanedioate. Succinyl-CoA + 2,3,4,5-Tetrahydrodipicolinate + H2O <=> CoA + N-Succinyl-2-L-amino-6-oxoheptanedioate (R04365, EC 2.3.1.117). Catalysed by 2,3,4,5-tetrahydropyridine-2,6-dicarboxylate N-succinyltransferase: KC8_12445.
6. N-Succinyl-2-L-amino-6-oxoheptanedioate <=> N-Succinyl-LL-2,6-diaminoheptanedioate. N-Succinyl-LL-2,6-diaminoheptanedioate + 2-Oxoglutarate <=> N-Succinyl-2-L-amino-6-oxoheptanedioate + L-Glutamate (R04475, EC 2.6.1.17). Catalysed by acetylornithine/N-succinyldiaminopimelate aminotransferase: KC8_07835; N-succinyldiaminopimelate aminotransferase: KC8_06970.
7. N-Succinyl-LL-2,6-diaminoheptanedioate <=> LL-2,6-Diaminoheptanedioate. N-Succinyl-LL-2,6-diaminoheptanedioate + H2O <=> Succinate + LL-2,6-Diaminoheptanedioate (R02734, EC 3.5.1.18). Catalysed by succinyl-diaminopimelate desuccinylase: KC8_00050.
8. LL-2,6-Diaminoheptanedioate <=> meso-2,6-Diaminoheptanedioate (R02735, EC 5.1.1.7). Catalysed by diaminopimelate epimerase: KC8_01635.
9. meso-2,6-Diaminoheptanedioate <=> L-Lysine. meso-2,6-Diaminoheptanedioate <=> L-Lysine + CO2 (R00451, EC 4.1.1.20). Catalysed by diaminopimelate decarboxylase: KC8_01710, KC8_13020.

Cobalamin biosynthesis, cobyrinate a,c-diamide => cobalamin (module M00122, complete in this genome):
1. Cob(II)yrinate a,c diamide <=> Adenosyl cobyrinate a,c diamide. 2 ATP + 2 Cob(II)yrinate a,c diamide + [Reduced NADPH---hemoprotein reductase] <=> 2 Triphosphate + 2 Adenosyl cobyrinate a,c diamide + [Oxidized NADPH---hemoprotein reductase] (R12184, EC 2.5.1.17). Catalysed by cob(I)alamin adenosyltransferase: KC8_11620; cob(I)alamin adenosyltransferase: KC8_10935.
2. Adenosyl cobyrinate a,c diamide <=> Adenosyl cobyrinate hexaamide. Adenosyl cobyrinate a,c diamide + 4 L-Glutamine + 4 ATP + 4 H2O <=> Adenosyl cobyrinate hexaamide + 4 L-Glutamate + 4 Orthophosphate + 4 ADP (R05225, EC 6.3.5.10). Catalysed by adenosylcobyric acid synthase: KC8_09700.
3. Adenosyl cobyrinate hexaamide <=> Adenosyl cobinamide. ATP + Adenosyl cobyrinate hexaamide + (R)-1-Aminopropan-2-ol <=> ADP + Orthophosphate + Adenosyl cobinamide (R07302, EC 6.3.1.10). Catalysed by cobalamin biosynthesis protein CobC: KC8_09690; adenosylcobinamide-phosphate synthase: KC8_09695.
4. Adenosyl cobinamide <=> Adenosyl cobinamide phosphate. Adenosyl cobinamide + ATP <=> Adenosyl cobinamide phosphate + ADP (R05221, EC 2.7.1.156). Catalysed by adenosylcobinamide kinase / adenosylcobinamide-phosphate guanylyltransferase: KC8_14040. Alternatively: Adenosyl cobinamide + GTP <=> Adenosyl cobinamide phosphate + GDP (R06558, EC 2.7.1.156). Catalysed by adenosylcobinamide kinase / adenosylcobinamide-phosphate guanylyltransferase: KC8_14040.
* Alternative to steps 3-4: Adenosyl cobyrinate hexaamide <=> Adenosyl cobinamide phosphate. Adenosyl cobyrinate hexaamide + D-1-Aminopropan-2-ol O-phosphate + ATP <=> Adenosyl cobinamide phosphate + ADP + Orthophosphate (R06529, EC 6.3.1.10). Catalysed by cobalamin biosynthesis protein CobC: KC8_09690; adenosylcobinamide-phosphate synthase: KC8_09695.
5. Adenosyl cobinamide phosphate <=> Adenosine-GDP-cobinamide. Adenosyl cobinamide phosphate + GTP <=> Adenosine-GDP-cobinamide + Diphosphate (R05222, EC 2.7.7.62). Catalysed by adenosylcobinamide kinase / adenosylcobinamide-phosphate guanylyltransferase: KC8_14040.
6. New starting compound: Dimethylbenzimidazole <=> N1-(5-Phospho-alpha-D-ribosyl)-5,6-dimethylbenzimidazole. Nicotinate D-ribonucleotide + Dimethylbenzimidazole <=> Nicotinate + N1-(5-Phospho-alpha-D-ribosyl)-5,6-dimethylbenzimidazole + H+ (R04148, EC 2.4.2.21). Catalysed by nicotinate-nucleotide--dimethylbenzimidazole phosphoribosyltransferase: KC8_18050.
7. N1-(5-Phospho-alpha-D-ribosyl)-5,6-dimethylbenzimidazole <=> alpha-Ribazole. N1-(5-Phospho-alpha-D-ribosyl)-5,6-dimethylbenzimidazole + H2O <=> alpha-Ribazole + Orthophosphate (R04594, EC 3.1.3.73). Catalysed by alpha-ribazole phosphatase: KC8_18045.
8. Adenosine-GDP-cobinamide + alpha-Ribazole <=> Cobamide coenzyme. Cobamide coenzyme + GMP <=> Adenosine-GDP-cobinamide + alpha-Ribazole (R05223, EC 2.7.8.26). Catalysed by adenosylcobinamide-GDP ribazoletransferase: KC8_18040.

Gluconeogenesis, oxaloacetate => fructose-6P (module M00003, complete in this genome):
1. Oxaloacetate <=> Phosphoenolpyruvate. ATP + Oxaloacetate <=> ADP + Phosphoenolpyruvate + CO2 (R00341, EC 4.1.1.49). Catalysed by phosphoenolpyruvate carboxykinase (ATP): KC8_04970.
2. Phosphoenolpyruvate <=> 2-Phospho-D-glycerate. 2-Phospho-D-glycerate <=> Phosphoenolpyruvate + H2O (R00658, EC 4.2.1.11). Catalysed by enolase 1/2/3: KC8_08675.
3. 2-Phospho-D-glycerate <=> 3-Phospho-D-glycerate (R01518, EC 5.4.2.11). Catalysed by 2,3-bisphosphoglycerate-dependent phosphoglycerate mutase: KC8_14360.
4. 3-Phospho-D-glycerate <=> 3-Phospho-D-glyceroyl phosphate. ATP + 3-Phospho-D-glycerate <=> ADP + 3-Phospho-D-glyceroyl phosphate (R01512, EC 2.7.2.3). Catalysed by phosphoglycerate kinase: KC8_04255.
5. 3-Phospho-D-glyceroyl phosphate <=> D-Glyceraldehyde 3-phosphate. D-Glyceraldehyde 3-phosphate + Orthophosphate + NAD+ <=> 3-Phospho-D-glyceroyl phosphate + NADH + H+ (R01061, EC 1.2.1.12, 1.2.1.59). Catalysed by glyceraldehyde 3-phosphate dehydrogenase (phosphorylating): KC8_04265; glyceraldehyde-3-phosphate dehydrogenase (NAD(P)+) (phosphorylating): KC8_13855. Alternatively: D-Glyceraldehyde 3-phosphate + Orthophosphate + NADP+ <=> 3-Phospho-D-glyceroyl phosphate + NADPH + H+ (R01063, EC 1.2.1.59). Catalysed by glyceraldehyde-3-phosphate dehydrogenase (NAD(P)+) (phosphorylating): KC8_13855.
6. D-Glyceraldehyde 3-phosphate <=> Glycerone phosphate (R01015, EC 5.3.1.1). Catalysed by triosephosphate isomerase (TIM): KC8_00370.
7. Glycerone phosphate + D-Glyceraldehyde 3-phosphate <=> D-Fructose 1,6-bisphosphate. D-Fructose 1,6-bisphosphate <=> Glycerone phosphate + D-Glyceraldehyde 3-phosphate (R01068, EC 4.1.2.13). Catalysed by fructose-bisphosphate aldolase, class I: KC8_04245.
8. D-Fructose 1,6-bisphosphate <=> D-Fructose 6-phosphate. D-Fructose 1,6-bisphosphate + H2O <=> D-Fructose 6-phosphate + Orthophosphate (R00762, EC 3.1.3.11). Catalysed by fructose-1,6-bisphosphatase II / sedoheptulose-1,7-bisphosphatase: KC8_14555.

Deoxyribonucleotide biosynthesis, ADP/GDP/CDP/UDP => dATP/dGTP/dCTP/dUTP (module M00053, complete in this genome):
1. ADP <=> dADP. dADP + Thioredoxin disulfide + H2O <=> Thioredoxin + ADP (R02017, EC 1.17.4.1). Catalysed by ribonucleoside-diphosphate reductase alpha chain: KC8_08640; ribonucleoside-diphosphate reductase beta chain: KC8_08630.
2. dADP <=> dATP. ATP + dADP <=> ADP + dATP (R01137, EC 2.7.4.6). Catalysed by nucleoside-diphosphate kinase: KC8_04890.
3. New starting compound: GDP <=> dGDP. dGDP + Thioredoxin disulfide + H2O <=> GDP + Thioredoxin (R02019, EC 1.17.4.1). Catalysed by ribonucleoside-diphosphate reductase alpha chain: KC8_08640; ribonucleoside-diphosphate reductase beta chain: KC8_08630.
4. dGDP <=> dGTP. ATP + dGDP <=> ADP + dGTP (R01857, EC 2.7.4.6). Catalysed by nucleoside-diphosphate kinase: KC8_04890.
5. New starting compound: CDP <=> dCDP. dCDP + Thioredoxin disulfide + H2O <=> Thioredoxin + CDP (R02024, EC 1.17.4.1). Catalysed by ribonucleoside-diphosphate reductase alpha chain: KC8_08640; ribonucleoside-diphosphate reductase beta chain: KC8_08630.
6. dCDP <=> dCTP. ATP + dCDP <=> ADP + dCTP (R02326, EC 2.7.4.6). Catalysed by nucleoside-diphosphate kinase: KC8_04890.
7. New starting compound: UDP <=> dUDP. dUDP + Thioredoxin disulfide + H2O <=> Thioredoxin + UDP (R02018, EC 1.17.4.1). Catalysed by ribonucleoside-diphosphate reductase alpha chain: KC8_08640; ribonucleoside-diphosphate reductase beta chain: KC8_08630.
8. dUDP <=> dUTP. ATP + dUDP <=> ADP + dUTP (R02331, EC 2.7.4.6). Catalysed by nucleoside-diphosphate kinase: KC8_04890.

Shikimate pathway, phosphoenolpyruvate + erythrose-4P => chorismate (module M00022, complete in this genome):
1. Phosphoenolpyruvate + D-Erythrose 4-phosphate <=> 2-Dehydro-3-deoxy-D-arabino-heptonate 7-phosphate. Phosphoenolpyruvate + D-Erythrose 4-phosphate + H2O <=> 2-Dehydro-3-deoxy-D-arabino-heptonate 7-phosphate + Orthophosphate (R01826, EC 2.5.1.54). Catalysed by 3-deoxy-7-phosphoheptulonate synthase: KC8_05650.
2. 2-Dehydro-3-deoxy-D-arabino-heptonate 7-phosphate <=> 3-Dehydroquinate. 2-Dehydro-3-deoxy-D-arabino-heptonate 7-phosphate <=> 3-Dehydroquinate + Orthophosphate (R03083, EC 4.2.3.4). Catalysed by 3-dehydroquinate synthase: KC8_04490.
3. 3-Dehydroquinate <=> 3-Dehydroshikimate. 3-Dehydroquinate <=> 3-Dehydroshikimate + H2O (R03084, EC 4.2.1.10). Catalysed by 3-dehydroquinate dehydratase II: KC8_07085.
4. 3-Dehydroshikimate <=> Shikimate. Shikimate + NADP+ <=> 3-Dehydroshikimate + NADPH + H+ (R02413, EC 1.1.1.25). Catalysed by shikimate dehydrogenase: KC8_12645.
5. Shikimate <=> Shikimate 3-phosphate. ATP + Shikimate <=> ADP + Shikimate 3-phosphate (R02412, EC 2.7.1.71). Catalysed by shikimate kinase: KC8_04485.
6. Shikimate 3-phosphate <=> 5-O-(1-Carboxyvinyl)-3-phosphoshikimate. Phosphoenolpyruvate + Shikimate 3-phosphate <=> Orthophosphate + 5-O-(1-Carboxyvinyl)-3-phosphoshikimate (R03460, EC 2.5.1.19). Catalysed by 3-phosphoshikimate 1-carboxyvinyltransferase: KC8_00280.
7. 5-O-(1-Carboxyvinyl)-3-phosphoshikimate <=> Chorismate. 5-O-(1-Carboxyvinyl)-3-phosphoshikimate <=> Chorismate + Orthophosphate (R01714, EC 4.2.3.5). Catalysed by chorismate synthase: KC8_19970.

NAD biosynthesis, aspartate => quinolinate => NAD (module M00115, complete in this genome):
1. L-Aspartate <=> Iminoaspartate. L-Aspartate + Oxygen <=> Iminoaspartate + Hydrogen peroxide (R00481, EC 1.4.3.16). Catalysed by L-aspartate oxidase: KC8_14930. Alternatively: L-Aspartate + NAD+ <=> Iminoaspartate + NADH + H+ (R07410, EC 1.4.1.21). Catalysed by aspartate dehydrogenase: KC8_11550. Alternatively: L-Aspartate + NADP+ <=> Iminoaspartate + NADPH + H+ (R07407, EC 1.4.1.21). Catalysed by aspartate dehydrogenase: KC8_11550.
2. Iminoaspartate <=> Quinolinate. Quinolinate + 2 H2O + Orthophosphate <=> Iminoaspartate + Glycerone phosphate (R04292, EC 2.5.1.72). Catalysed by quinolinate synthase: KC8_00160.
3. Quinolinate <=> Nicotinate D-ribonucleotide. Nicotinate D-ribonucleotide + Diphosphate + CO2 <=> Quinolinate + 5-Phospho-alpha-D-ribose 1-diphosphate (R03348, EC 2.4.2.19). Catalysed by nicotinate-nucleotide pyrophosphorylase (carboxylating): KC8_00165.
4. Nicotinate D-ribonucleotide <=> Deamino-NAD+. ATP + Nicotinate D-ribonucleotide <=> Diphosphate + Deamino-NAD+ (R03005, EC 2.7.7.18). Catalysed by nicotinate-nucleotide adenylyltransferase: KC8_07620.
5. Deamino-NAD+ <=> NAD+. ATP + Deamino-NAD+ + Ammonia <=> AMP + Diphosphate + NAD+ (R00189, EC 6.3.1.5). Catalysed by NAD+ synthase: KC8_14390.

UDP-MurNAc biosynthesis, Fru-6P => UDP-MurNAc (module M00995, complete in this genome):
1. D-Fructose 6-phosphate <=> D-Glucosamine 6-phosphate. L-Glutamine + D-Fructose 6-phosphate <=> L-Glutamate + D-Glucosamine 6-phosphate (R00768, EC 2.6.1.16). Catalysed by glutamine---fructose-6-phosphate transaminase (isomerizing): KC8_03110.
2. D-Glucosamine 6-phosphate <=> alpha-D-Glucosamine 1-phosphate. alpha-D-Glucosamine 1-phosphate <=> D-Glucosamine 6-phosphate (R02060, EC 5.4.2.10). Catalysed by phosphoglucosamine mutase: KC8_17330.
3. alpha-D-Glucosamine 1-phosphate <=> N-Acetyl-alpha-D-glucosamine 1-phosphate. Acetyl-CoA + alpha-D-Glucosamine 1-phosphate <=> CoA + N-Acetyl-alpha-D-glucosamine 1-phosphate (R05332, EC 2.3.1.157). Catalysed by bifunctional UDP-N-acetylglucosamine pyrophosphorylase / glucosamine-1-phosphate N-acetyltransferase: KC8_03115.
4. N-Acetyl-alpha-D-glucosamine 1-phosphate <=> UDP-N-acetyl-alpha-D-glucosamine. UTP + N-Acetyl-alpha-D-glucosamine 1-phosphate <=> Diphosphate + UDP-N-acetyl-alpha-D-glucosamine (R00416, EC 2.7.7.23). Catalysed by bifunctional UDP-N-acetylglucosamine pyrophosphorylase / glucosamine-1-phosphate N-acetyltransferase: KC8_03115.
5. UDP-N-acetyl-alpha-D-glucosamine <=> UDP-N-acetyl-3-(1-carboxyvinyl)-D-glucosamine. Phosphoenolpyruvate + UDP-N-acetyl-alpha-D-glucosamine <=> UDP-N-acetyl-3-(1-carboxyvinyl)-D-glucosamine + Orthophosphate (R00660, EC 2.5.1.7). Catalysed by UDP-N-acetylglucosamine 1-carboxyvinyltransferase: KC8_12185.
6. UDP-N-acetyl-3-(1-carboxyvinyl)-D-glucosamine <=> UDP-N-acetylmuramate. UDP-N-acetylmuramate + NAD+ <=> UDP-N-acetyl-3-(1-carboxyvinyl)-D-glucosamine + NADH + H+ (R03191, EC 1.3.1.98). Catalysed by UDP-N-acetylmuramate dehydrogenase: KC8_09115. Alternatively: UDP-N-acetylmuramate + NADP+ <=> UDP-N-acetyl-3-(1-carboxyvinyl)-D-glucosamine + NADPH + H+ (R03192, EC 1.3.1.98). Catalysed by UDP-N-acetylmuramate dehydrogenase: KC8_09115.

Tryptophan biosynthesis, chorismate => tryptophan (module M00023, complete in this genome):
1. Chorismate <=> Anthranilate. Chorismate + Ammonia <=> Anthranilate + Pyruvate + H2O (R00985, EC 4.1.3.27). Catalysed by anthranilate synthase component I: KC8_00360; anthranilate synthase component II: KC8_00350. Alternatively: Chorismate + L-Glutamine <=> Anthranilate + Pyruvate + L-Glutamate (R00986, EC 4.1.3.27). Catalysed by anthranilate synthase component I: KC8_00360; anthranilate synthase component II: KC8_00350.
2. Anthranilate <=> N-(5-Phospho-D-ribosyl)anthranilate. N-(5-Phospho-D-ribosyl)anthranilate + Diphosphate <=> Anthranilate + 5-Phospho-alpha-D-ribose 1-diphosphate (R01073, EC 2.4.2.18). Catalysed by anthranilate phosphoribosyltransferase: KC8_00345.
3. N-(5-Phospho-D-ribosyl)anthranilate <=> 1-(2-Carboxyphenylamino)-1-deoxy-D-ribulose 5-phosphate (R03509, EC 5.3.1.24). Catalysed by phosphoribosylanthranilate isomerase: KC8_03490.
4. 1-(2-Carboxyphenylamino)-1-deoxy-D-ribulose 5-phosphate <=> Indoleglycerol phosphate. 1-(2-Carboxyphenylamino)-1-deoxy-D-ribulose 5-phosphate <=> Indoleglycerol phosphate + CO2 + H2O (R03508, EC 4.1.1.48). Catalysed by indole-3-glycerol phosphate synthase: KC8_00340.
5. Indoleglycerol phosphate <=> L-Tryptophan. L-Serine + Indoleglycerol phosphate <=> L-Tryptophan + D-Glyceraldehyde 3-phosphate + H2O (R02722, EC 4.2.1.20). Catalysed by tryptophan synthase alpha chain: KC8_03500; tryptophan synthase beta chain: KC8_03495.

Glyoxylate cycle (module M00012, complete in this genome):
1. Acetyl-CoA + Oxaloacetate <=> Citrate. Reaction R00351 (KC8_04800), as in step 1 of module M00009.
2. Citrate <=> cis-Aconitate. Reaction R01325 (KC8_12880), as in step 2 of module M00009.
3. cis-Aconitate <=> Isocitrate. Reaction R01900 (KC8_12880), as in step 2 of module M00009.
4. Isocitrate <=> Glyoxylate. Isocitrate <=> Succinate + Glyoxylate (R00479, EC 4.1.3.1). Catalysed by isocitrate/methylisocitrate lyase: KC8_05660.
5. Acetyl-CoA + Glyoxylate <=> (S)-Malate. (S)-Malate + CoA <=> Acetyl-CoA + H2O + Glyoxylate (R00472, EC 2.3.3.9). Catalysed by malate synthase: KC8_16340.
6. (S)-Malate <=> Oxaloacetate. Reaction R00342 (KC8_17990), as in step 10 of module M00009.

Threonine biosynthesis, aspartate => homoserine => threonine (module M00018, complete in this genome):
1. L-Aspartate <=> 4-Phospho-L-aspartate. Reaction R00480 (KC8_02900), as in step 1 of module M00016.
2. 4-Phospho-L-aspartate <=> L-Aspartate 4-semialdehyde. Reaction R02291 (KC8_02075), as in step 2 of module M00016.
3. L-Aspartate 4-semialdehyde <=> L-Homoserine. L-Homoserine + NAD+ <=> L-Aspartate 4-semialdehyde + NADH + H+ (R01773, EC 1.1.1.3). Catalysed by homoserine dehydrogenase: KC8_14545. Alternatively: L-Homoserine + NADP+ <=> L-Aspartate 4-semialdehyde + NADPH + H+ (R01775, EC 1.1.1.3). Catalysed by homoserine dehydrogenase: KC8_14545.
4. L-Homoserine <=> O-Phospho-L-homoserine. ATP + L-Homoserine <=> ADP + O-Phospho-L-homoserine (R01771, EC 2.7.1.39). Catalysed by homoserine kinase type II: KC8_02835.
5. O-Phospho-L-homoserine <=> L-Threonine. O-Phospho-L-homoserine + H2O <=> L-Threonine + Orthophosphate (R01466, EC 4.2.3.1). Catalysed by threonine synthase: KC8_10690.

Lycopene biosynthesis, geranylgeranyl-PP => lycopene (module M00097, complete in this genome):
1. Geranylgeranyl diphosphate <=> Prephytoene diphosphate. 2 Geranylgeranyl diphosphate <=> Diphosphate + Prephytoene diphosphate (R02065, EC 2.5.1.32). Catalysed by 15-cis-phytoene synthase: KC8_11320, KC8_16175.
2. Prephytoene diphosphate <=> 15-cis-Phytoene. Prephytoene diphosphate <=> Diphosphate + 15-cis-Phytoene (R04218, EC 2.5.1.32). Catalysed by 15-cis-phytoene synthase: KC8_11320, KC8_16175.
3. 15-cis-Phytoene <=> 15,9'-dicis-Phytofluene. Reaction R09653. No gene is listed for this step.
4. 15,9'-dicis-Phytofluene <=> 9,15,9'-tricis-zeta-Carotene. Reaction R09654. No gene is listed for this step.
5. 9,15,9'-tricis-zeta-Carotene <=> 9,9'-dicis-zeta-Carotene. Reaction R09655. No gene is listed for this step.
6. 9,9'-dicis-zeta-Carotene <=> 7,9,9'-tricis-Neurosporene. Reaction R09656. No gene is listed for this step.
7. 7,9,9'-tricis-Neurosporene <=> 7,9,7',9'-tetracis-Lycopene. Reaction R09658. No gene is listed for this step.
8. 7,9,7',9'-tetracis-Lycopene <=> Lycopene. Reaction R07512. No gene is listed for this step.
9. From the product of step 2: 15-cis-Phytoene <=> all-trans-Phytofluene. 15-cis-Phytoene + Acceptor <=> all-trans-Phytofluene + Reduced acceptor (R09692, EC 1.3.99.28, 1.3.99.29, 1.3.99.31). Catalysed by phytoene desaturase: KC8_05735, KC8_11310.
10. all-trans-Phytofluene <=> all-trans-zeta-Carotene. all-trans-Phytofluene + Acceptor <=> all-trans-zeta-Carotene + Reduced acceptor (R04787, EC 1.3.99.28, 1.3.99.29, 1.3.99.31). Catalysed by phytoene desaturase: KC8_05735, KC8_11310.
11. all-trans-zeta-Carotene <=> all-trans-Neurosporene. all-trans-zeta-Carotene + Reduced acceptor + Oxygen <=> all-trans-Neurosporene + 2 H2O + Acceptor (R04798, EC 1.3.99.26, 1.3.99.28, 1.3.99.31). Catalysed by phytoene desaturase: KC8_05735, KC8_11310.
12. all-trans-Neurosporene <=> Lycopene. all-trans-Neurosporene + Reduced acceptor + Oxygen <=> Lycopene + Acceptor + 2 H2O (R04800, EC 1.3.99.26, 1.3.99.31). Catalysed by phytoene desaturase: KC8_05735, KC8_11310.

Pyrimidine deoxyribonucleotide biosynthesis, UDP => dTTP (module M00938, complete in this genome):
1. UDP <=> dUDP. Reaction R02018 (KC8_08640, KC8_08630), as in step 7 of module M00053.
2. dUDP <=> dUTP. Reaction R02331 (KC8_04890), as in step 8 of module M00053.
3. dUTP <=> dUMP. dUTP + H2O <=> dUMP + Diphosphate (R02100, EC 3.6.1.23). Catalysed by dUTP diphosphatase: KC8_20050.
4. dUMP <=> dTMP. dUMP + 5,10-Methylenetetrahydrofolate <=> Dihydrofolate + dTMP (R02101, EC 2.1.1.45). Catalysed by thymidylate synthase: KC8_11955.
5. dTMP <=> dTDP. ATP + dTMP <=> ADP + dTDP (R02094, EC 2.7.4.9). Catalysed by dTMP kinase: KC8_01770.
6. dTDP <=> dTTP. ATP + dTDP <=> ADP + dTTP (R02093, EC 2.7.4.6). Catalysed by nucleoside-diphosphate kinase: KC8_04890.

Ornithine biosynthesis, glutamate => ornithine (module M00028, complete in this genome):
1. L-Glutamate <=> N-Acetyl-L-glutamate. Acetyl-CoA + L-Glutamate <=> CoA + N-Acetyl-L-glutamate (R00259, EC 2.3.1.1). Catalysed by glutamate N-acetyltransferase / amino-acid N-acetyltransferase: KC8_05420.
2. N-Acetyl-L-glutamate <=> N-Acetyl-L-glutamate 5-phosphate. ATP + N-Acetyl-L-glutamate <=> ADP + N-Acetyl-L-glutamate 5-phosphate (R02649, EC 2.7.2.8). Catalysed by acetylglutamate kinase: KC8_15395.
3. N-Acetyl-L-glutamate 5-phosphate <=> N-Acetyl-L-glutamate 5-semialdehyde. N-Acetyl-L-glutamate 5-semialdehyde + Orthophosphate + NADP+ <=> N-Acetyl-L-glutamate 5-phosphate + NADPH + H+ (R03443, EC 1.2.1.38). Catalysed by N-acetyl-gamma-glutamyl-phosphate reductase: KC8_07370.
4. N-Acetyl-L-glutamate 5-semialdehyde <=> N-Acetylornithine. N-Acetylornithine + 2-Oxoglutarate <=> N-Acetyl-L-glutamate 5-semialdehyde + L-Glutamate (R02283, EC 2.6.1.11). Catalysed by acetylornithine/N-succinyldiaminopimelate aminotransferase: KC8_07835.
5. N-Acetylornithine <=> L-Ornithine. N-Acetylornithine + L-Glutamate <=> L-Ornithine + N-Acetyl-L-glutamate (R02282, EC 2.3.1.35). Catalysed by glutamate N-acetyltransferase / amino-acid N-acetyltransferase: KC8_05420.

Guanine ribonucleotide biosynthesis, IMP => GDP,GTP (module M00050, complete in this genome):
1. IMP <=> Xanthosine 5'-phosphate. IMP + NAD+ + H2O <=> Xanthosine 5'-phosphate + NADH + H+ (R01130, EC 1.1.1.205). Catalysed by IMP dehydrogenase: KC8_04935.
2. Xanthosine 5'-phosphate <=> GMP. ATP + Xanthosine 5'-phosphate + Ammonia <=> AMP + Diphosphate + GMP (R01230, EC 6.3.5.2). Catalysed by GMP synthase (glutamine-hydrolysing): KC8_01000, KC8_11685. Alternatively: ATP + Xanthosine 5'-phosphate + L-Glutamine + H2O <=> AMP + Diphosphate + GMP + L-Glutamate (R01231, EC 6.3.5.2). Catalysed by GMP synthase (glutamine-hydrolysing): KC8_01000, KC8_11685.
3. GMP <=> GDP. ATP + GMP <=> ADP + GDP (R00332, EC 2.7.4.8). Catalysed by guanylate kinase: KC8_14670.
4. GDP <=> GTP. ATP + GDP <=> ADP + GTP (R00330, EC 2.7.4.6). Catalysed by nucleoside-diphosphate kinase: KC8_04890.

Pyrimidine ribonucleotide biosynthesis, UMP => UDP/UTP,CDP/CTP (module M00052, complete in this genome):
1. UMP <=> UDP. ATP + UMP <=> ADP + UDP (R00158, EC 2.7.4.22). Catalysed by uridylate kinase: KC8_07720.
2. UDP <=> UTP. ATP + UDP <=> ADP + UTP (R00156, EC 2.7.4.6). Catalysed by nucleoside-diphosphate kinase: KC8_04890.
3. UTP <=> CTP. ATP + UTP + Ammonia <=> ADP + Orthophosphate + CTP (R00571, EC 6.3.4.2). Catalysed by CTP synthase: KC8_18765. Alternatively: ATP + UTP + L-Glutamine + H2O <=> ADP + Orthophosphate + CTP + L-Glutamate (R00573, EC 6.3.4.2). Catalysed by CTP synthase: KC8_18765.
4. CTP <=> CDP. ATP + CDP <=> ADP + CTP (R00570, EC 2.7.4.6). Catalysed by nucleoside-diphosphate kinase: KC8_04890.

Glucuronate degradation, glucuronate => pyruvate + glyceraldehyde-3P (module M00061, complete in this genome):
1. D-Glucuronate <=> D-Fructuronate (R01482, EC 5.3.1.12). Catalysed by glucuronate isomerase: KC8_19545.
2. D-Fructuronate <=> D-Mannonate. D-Mannonate + NAD+ <=> D-Fructuronate + NADH + H+ (R02454, EC 1.1.1.57). Catalysed by fructuronate reductase: KC8_19550.
3. D-Mannonate <=> 2-Dehydro-3-deoxy-D-gluconate. D-Mannonate <=> 2-Dehydro-3-deoxy-D-gluconate + H2O (R05606, EC 4.2.1.8). Catalysed by mannonate dehydratase: KC8_19535.
4. 2-Dehydro-3-deoxy-D-gluconate <=> 2-Dehydro-3-deoxy-6-phospho-D-gluconate. ATP + 2-Dehydro-3-deoxy-D-gluconate <=> ADP + 2-Dehydro-3-deoxy-6-phospho-D-gluconate (R01541, EC 2.7.1.45). Catalysed by 2-dehydro-3-deoxygluconokinase: KC8_19530.
5. 2-Dehydro-3-deoxy-6-phospho-D-gluconate <=> Pyruvate + D-Glyceraldehyde 3-phosphate. 2-Dehydro-3-deoxy-6-phospho-D-gluconate <=> D-Glyceraldehyde 3-phosphate + Pyruvate (R05605, EC 4.1.2.14). Catalysed by 2-dehydro-3-deoxyphosphogluconate aldolase / (4S)-4-hydroxy-2-oxoglutarate aldolase: KC8_11870.

Histidine degradation, histidine => N-formiminoglutamate => glutamate (module M00045, complete in this genome):
1. L-Histidine <=> Urocanate. L-Histidine <=> Urocanate + Ammonia (R01168, EC 4.3.1.3). Catalysed by histidine ammonia-lyase: KC8_03295.
2. Urocanate <=> 4-Imidazolone-5-propanoate. 4-Imidazolone-5-propanoate <=> Urocanate + H2O (R02914, EC 4.2.1.49). Catalysed by urocanate hydratase: KC8_03305.
3. 4-Imidazolone-5-propanoate <=> N-Formimino-L-glutamate. 4-Imidazolone-5-propanoate + H2O <=> N-Formimino-L-glutamate (R02288, EC 3.5.2.7). Catalysed by imidazolonepropionase: KC8_03290.
4. N-Formimino-L-glutamate <=> N-Formyl-L-glutamate. N-Formimino-L-glutamate + H2O <=> N-Formyl-L-glutamate + Ammonia (R02286, EC 3.5.3.13). Catalysed by formimidoylglutamate deiminase: KC8_03285.
5. N-Formyl-L-glutamate <=> L-Glutamate. N-Formyl-L-glutamate + H2O <=> Formate + L-Glutamate (R00525, EC 3.5.1.68). Catalysed by N-formylglutamate deformylase: KC8_03300.

Coenzyme A biosynthesis, pantothenate => CoA (module M00120, complete in this genome):
1. Pantothenate <=> D-4'-Phosphopantothenate. ATP + Pantothenate <=> ADP + D-4'-Phosphopantothenate (R03018, EC 2.7.1.33). Catalysed by type I pantothenate kinase: KC8_00850.
